Pathway: D-Amino acid metabolism - Brevundimonas sp. M20
KEGG pathway breu00470
Organism: Brevundimonas sp. M20 (Prokaryotes > Bacteria > Alphaproteobacteria > Brevundimonas)
Derived from the reference map by orthology, which does not show that the pathway is active here.
Only part of this genome's gene assignments is listed here.
Class: Metabolism > Metabolism of other amino acids

## Reactions
* L-Alanine <=> D-Alanine (R00401, EC 5.1.1.1). Catalysed by alanine racemase: alr (FKQ52_08340).
* D-Glutamine => D-Glutamate. D-Glutamine + H2O <=> D-Glutamate + Ammonia (R01579, EC 3.5.1.2). Catalysed by phosphoribosylformylglycinamidine synthase subunit PurQ / glutaminase: purQ (FKQ52_04180).
* meso-2,6-Diaminoheptanedioate => L-Lysine. meso-2,6-Diaminoheptanedioate <=> L-Lysine + CO2 (R00451, EC 4.1.1.20). Catalysed by diaminopimelate decarboxylase: lysA (FKQ52_14950).
